One subsystem of Path2Models BMID000000141138, a genome-scale metabolic model of Haloquadratum walsbyi (strain DSM 16790 / HBSQ001): 1 reaction and 8 genes.
The model assigns no subsystems; reactions are grouped by the KEGG pathway of their KEGG reaction, so a group may be only a fragment of its pathway. Arrows are two-way because the pipeline did not curate directions.

1. dTTP:alpha-D-glucose-1-phosphate thymidylyltransferase, EC 2.7.7.24, 2.7.7.33
   H(+) + diphosphate(3-) + dTDP-alpha-D-glucose ⇌ H(+) + dTTP(3-) + alpha-D-glucose 1-phosphate(2-)  (intracellular)
   Genes: HQ_RS03455 [HQ1670A] or aglF [HQ2682A] or HQ_RS10150 [HQ2989A] or aglF [HQ3507A] or MetaCyc_GJSR_711_MONOMER or MetaCyc_GJSR_1783_MONOMER or MetaCyc_GJSR_2096_MONOMER or MetaCyc_GJSR_2099_MONOMER or MetaCyc_GJSR_2639_MONOMER

Subsystem: Polyketide sugar unit biosynthesis